Lactobacillus vaccinostercus DSM 20634 (Tjmoutinho/Lactobacillus): Folate biosynthesis
Organism: Paucilactobacillus vaccinostercus DSM 20634
10 reactions and 8 genes.
The model file names no subsystems; reactions are grouped by the subsystem or pathway that their identifiers have in BiGG, VMH, KEGG or MetaCyc, so a group may be only a fragment of its pathway.

- Dihydroneopterin <-> Glycolaldehyde + 6-hydroxymethyl dihydropterin in the cytosol. 2-amino-4-hydroxy-6-(D-erythro-1,2,3-trihydroxypropyl)-7,8-dihydropteridine glycolaldehyde-lyase (EC 4.1.2.25), encoded by 1423813_._3_._peg_._2396.
- ATP + 6-hydroxymethyl dihydropterin <-> AMP + H+ + 2-Amino-4-hydroxy-6-hydroxymethyl-7-8-dihydropteridinediphosphate in the cytosol. ATP:2-amino-4-hydroxy-6-hydroxymethyl-7,8-dihydropteridine 6'-pyrophosphotransferase (EC 2.7.6.3), encoded by 1423813_._3_._peg_._2395.
- ABEE + 2-Amino-4-hydroxy-6-hydroxymethyl-7-8-dihydropteridinediphosphate -> PPi + H+ + Dihydropteroate in the cytosol. 2-amino-4-hydroxy-6-hydroxymethyl-7,8-dihydropteridine-diphosphate:4-aminobenzoate 2-amino-4-hydroxydihydropteridine-6-methenyltransferase (EC 2.5.1.15), encoded by 1423813_._3_._peg_._2391 or 1423813_._3_._peg_._1786.
- ABEE + 6-hydroxymethyl dihydropterin <-> H2O + Dihydropteroate in the cytosol. 2-amino-4-hydroxy-6-hydroxymethyl-7,8-dihydropteridine:4-aminobenzoate 2-amino-4-hydroxydihydropteridine-6-methenyltransferase (EC 2.5.1.15), encoded by 1423813_._3_._peg_._2391 or 1423813_._3_._peg_._1786.
- ATP + L-Glutamate + Dihydropteroate -> ADP + Phosphate + H+ + Dihydrofolate in the cytosol. 7,8-dihydropteroate:L-glutamate ligase (ADP-forming) (EC 6.3.2.12, 6.3.2.17), encoded by (1423813_._3_._peg_._2393 or 1423813_._3_._peg_._695) and (1423813_._3_._peg_._2393 or 1423813_._3_._peg_._695).
- H2O + GTP -> Formamidopyrimidine nucleoside triphosphate in the cytosol. GTP 8,9-hydrolase (EC 3.5.4.16), encoded by 1423813_._3_._peg_._2394 or 1423813_._3_._peg_._1376.
- H2O + Formamidopyrimidine nucleoside triphosphate <-> Formate + H+ + 2,5-Diaminopyrimidine nucleoside triphosphate in the cytosol. formamidopyrimidine nucleoside triphosphate amidohydrolase (EC 3.5.4.16), encoded by 1423813_._3_._peg_._2394 or 1423813_._3_._peg_._1376.
- 2,5-Diaminopyrimidine nucleoside triphosphate <-> 2,5-Diamino-6-(5'-triphosphoryl-3',4'-trihydroxy-2'-oxopentyl)- amino-4-oxopyrimidine in the cytosol. 2,5-Diaminopyrimidine nucleoside triphosphate mutase (EC 3.5.4.16), encoded by 1423813_._3_._peg_._2394 or 1423813_._3_._peg_._1376.
- 2,5-Diamino-6-(5'-triphosphoryl-3',4'-trihydroxy-2'-oxopentyl)- amino-4-oxopyrimidine -> H2O + 7,8-Dihydroneopterin 3'-triphosphate in the cytosol. 2-Amino-4-hydroxy-6-(erythro-1,2,3-trihydroxypropyl) dihydropteridine triphosphate hydrolase (EC 3.5.4.16), encoded by 1423813_._3_._peg_._2394 or 1423813_._3_._peg_._1376.
- ATP + L-Glutamate + Tetrahydrofolate -> ADP + Phosphate + H+ + THF-L-glutamate in the cytosol. Tetrahydrofolate:L-glutamate gamma-ligase (ADP-forming) (EC 6.3.2.17), encoded by (1423813_._3_._peg_._2393 or 1423813_._3_._peg_._695) and (1423813_._3_._peg_._2393 or 1423813_._3_._peg_._695).

Genes: 1423813_._3_._peg_._2391, 1423813_._3_._peg_._1786, 1423813_._3_._peg_._2396, 1423813_._3_._peg_._2394, 1423813_._3_._peg_._1376, 1423813_._3_._peg_._2395, 1423813_._3_._peg_._2393, 1423813_._3_._peg_._695